Cardiolipin Biosynthesis CL(10:0/14:0/18:1(9Z)/26:0) (PW004179)

Organism: Saccharomyces cerevisiae S288C
Source: YMDB

Reactions of these enzymes among the pathway's metabolites
1. PA(10:0/14:0) + Hydrogen Ion + Cytidine triphosphate => Pyrophosphate + CDP-DG(10:0/14:0); enzyme: Phosphatidate cytidylyltransferase (CDS1), Phosphatidate cytidylyltransferase, mitochondrial (TAM41)
2. CDP-DG(10:0/14:0) + Glycerol 3-phosphate => PGP(16:0/16:0) + Hydrogen Ion + Cytidine monophosphate; enzyme: CDP-diacylglycerol--glycerol-3-phosphate 3-phosphatidyltransferase (PGS1)
3. PGP(16:0/16:0) + water => phosphate + PG(16:0/16:0); enzyme: Phosphatidylglycerophosphatase GEP4, mitochondrial (GEP4)
4. PG(16:0/16:0) + CDP-DG(18:1(9Z)/26:0) => Cytidine monophosphate + Hydrogen Ion + CL(10:0/14:0/18:1(9Z)/26:0); enzyme: Cardiolipin synthase (CRD1)
5. CL(10:0/14:0/18:1(9Z)/26:0) => 1-MLCL(0:0/10:0/14:0/18:1(9Z)); enzyme: Cld1p (N1P9W4)
6. 2-MLCL(10:0/14:0/18:1(9Z)/0:0) => CL(10:0/14:0/18:1(9Z)/26:0); enzyme: Taz1p (N1NWI7)

Proteins
Probable 1-acyl-sn-glycerol-3-phosphate acyltransferase (SLC1, YDL052C, P33333); Glycerol-3-phosphate O-acyltransferase 1 (GPT1, YBL011W, P32784); Glycerol-3-phosphate O-acyltransferase 2 (GPT2, YKR067W, P36148); Lysophospholipid acyltransferase (ALE1, YOR175C, Q08548); CDP-diacylglycerol--glycerol-3-phosphate 3-phosphatidyltransferase (PGS1, YCL004W, P25578); Phosphatidate cytidylyltransferase (CDS1, YBR029C, P38221); Cardiolipin synthase (CRD1, YDL142C, Q07560); Lipase 5 (TGL5, YOR081C, Q12043); Lipase 4 (TGL4, YKR089C, P36165); Phosphatidylglycerophosphatase GEP4, mitochondrial (GEP4, YHR100C, P38812); Taz1p (N1NWI7); Cld1p (N1P9W4); Mitochondrial distribution and morphology protein 35 (MDM35, YKL053C-A, O60200); Mitochondrial distribution and morphology protein 10 (MDM10, YAL010C, P18409); Maintenance of mitochondrial morphology protein 1 (MMM1, YLL006W, P41800); Mitochondrial distribution and morphology protein 34 (MDM34, YGL219C, P53083); Phosphatidate cytidylyltransferase, mitochondrial (TAM41, YGR046W, P53230); Protein UPS1, mitochondrial (UPS1, YLR193C, Q05776); Lysophosphatidic acid:oleoyl-CoA acyltransferase 1 (LOA1, YPR139C, Q06508); Mitochondrial distribution and morphology protein 12 (MDM12, YOL009C, Q92328)

Metabolites
Coenzyme A; Glycerol 3-phosphate; Pyrophosphate; LPA(16:0/0:0); Cytidine triphosphate; Palmityl-CoA; Dihydroxyacetone phosphate; Cytidine monophosphate; NADPH; NADP; hexadec-2-enoyl-CoA; palmitoyl-CoA; hydron; water; phosphate; PA(16:0/16:1(9Z)); CL(10:0/14:0/18:1(9Z)/26:0); 1-MLCL(0:0/10:0/14:0/18:1(9Z)); 2-MLCL(10:0/14:0/18:1(9Z)/0:0); CDP-DG(10:0/14:0); CDP-DG(18:1(9Z)/26:0); PA(10:0/14:0); PGP(16:0/16:0); PG(16:0/16:0); Glycerone phosphate